BiGGr 562_59070: Reactions with no subsystem (part 2 of 4)
Organism: Escherichia coli (genome 562.59070)
578 reactions and 251 genes.

reaction | equation | compartment | EC | gene rule | PMID
__Ecoli_panGEMs__APG3PAT180: Acyl-phosphate:glycerol-3-phosphate acyltransferase (C18:0) | sn-glycerol 3-phosphate(2-) + Octadecanoyl-phosphate (n-C18:0) -> 1-stearoyl-sn-glycero-3-phosphate(2-) + hydron + hydrogenphosphate | cytosol | - | LKCBGMGM_00650 | -
__Ecoli_panGEMs__EAR180y: Enoyl-[acyl-carrier-protein] reductase (NADPH) (n-C18:0) | hydron + NADPH(4-) + Trans-octadec-2-enoyl-[acyl-carrier protein] -> NADP(3-) + Octadecanoyl-ACP (n-C18:0ACP) | cytosol | - | LKCBGMGM_02546 | -
__Ecoli_panGEMs__3OAR160: 3-oxoacyl-[acyl-carrier-protein] reductase (n-C16:0) | 3-Oxohexadecanoyl-[acyl-carrier protein] + hydron + NADPH(4-) <-> R-3-hydroxypalmitoyl-[acyl-carrier protein] + NADP(3-) | cytosol | - | LKCBGMGM_02790 | -
__Ecoli_panGEMs__3HAD160: 3-hydroxyacyl-[acyl-carrier-protein] dehydratase (n-C16:0) | R-3-hydroxypalmitoyl-[acyl-carrier protein] -> water + Trans-Hexadec-2-enoyl-[acyl-carrier protein] | cytosol | - | LKCBGMGM_02986 or LKCBGMGM_03871 | -
__Ecoli_panGEMs__EAR160y: Enoyl-[acyl-carrier-protein] reductase (NADPH) (n-C16:0) | hydron + NADPH(4-) + Trans-Hexadec-2-enoyl-[acyl-carrier protein] -> NADP(3-) + Palmitoyl-ACP (n-C16:0ACP) | cytosol | - | LKCBGMGM_02546 | -
__Ecoli_panGEMs__3OAS180: 3-oxoacyl-[acyl-carrier-protein] synthase (n-C18:0) | hydron + Malonyl-[acyl-carrier protein] + Palmitoyl-ACP (n-C16:0ACP) -> 3-Oxooctadecanoyl-[acyl-carrier protein] + Acyl carrier protein + carbon dioxide | cytosol | - | LKCBGMGM_02788 or LKCBGMGM_01442 | -
__Ecoli_panGEMs__3OAR180: 3-oxoacyl-[acyl-carrier-protein] reductase (n-C18:0) | 3-Oxooctadecanoyl-[acyl-carrier protein] + hydron + NADPH(4-) <-> (R)-3-Hydroxyoctadecanoyl-[acyl-carrier protein] + NADP(3-) | cytosol | - | LKCBGMGM_02790 | -
__Ecoli_panGEMs__3HAD180: 3-hydroxyacyl-[acyl-carrier-protein] dehydratase (n-C18:0) | (R)-3-Hydroxyoctadecanoyl-[acyl-carrier protein] -> water + Trans-octadec-2-enoyl-[acyl-carrier protein] | cytosol | - | LKCBGMGM_02986 or LKCBGMGM_03871 | -
__Ecoli_panGEMs__BIOMASS_Ec_iML1515_core_75p37M: Biomass reaction | 0.000223 (6R)-10-formyltetrahydrofolate(2-) [cytosol] + 2.6e-05 di-mu-sulfido-diiron(2+) [cytosol] + 0.000223 3-(all-trans-octaprenyl)benzene-1,2-diol [cytosol] + 0.00026 tetra-mu3-sulfido-tetrairon(2+) [cytosol] + 0.513689 L-alanine [cytosol] + 0.000223 (S)-S-adenosyl-L-methionine [cytosol] + 0.295792 L-argininium(1+) [cytosol] + 0.241055 L-asparagine [cytosol] + 0.241055 L-aspartate(1-) [cytosol] + 75.5522 ATP(4-) [cytosol] + 2e-06 biotinate [cytosol] + 0.005205 calcium(2+) [cytosol] + 0.005205 chloride [cytosol] + 0.000576 coenzyme A(4-) [cytosol] + 2.5e-05 cobalt(2+) [cytosol] + 0.133508 CTP(4-) [cytosol] + 0.000709 copper(2+) [cytosol] + 0.09158 L-cysteine zwitterion [cytosol] + 0.026166 dATP(4-) [cytosol] + 0.027017 dCTP(4-) [cytosol] + 0.027017 dGTP(4-) [cytosol] + 0.026166 dTTP(4-) [cytosol] + 0.000223 Flavin adenine dinucleotide oxidized [cytosol] + 0.006715 iron(2+) [cytosol] + 0.007808 iron(3+) [cytosol] + 0.26316 L-glutamine [cytosol] + 0.26316 L-glutamate(1-) [cytosol] + 0.612638 glycine [cytosol] + 0.215096 GTP(4-) [cytosol] + 70.0288 water [cytosol] + 0.094738 L-histidine zwitterion [cytosol] + 0.290529 L-isoleucine zwitterion [cytosol] + 0.195193 potassium(1+) [cytosol] + 0.019456 (KDO)2-lipid IVA(6-) [extracellular space] + 0.450531 L-leucine zwitterion [cytosol] + 0.343161 L-lysinium(1+) [cytosol] + 0.153686 L-methionine [cytosol] + 0.008675 magnesium(2+) [cytosol] + 0.000223 (6R)-5,10-methylenetetrahydrofolate(2-) [cytosol] + 0.000691 manganese(2+) [cytosol] + 7e-06 molybdate [cytosol] + 0.013894 Two disacharide linked murein units, pentapeptide crosslinked tetrapeptide (A2pm->D-ala) (middle of chain) [periplasm] + 0.001831 NAD(1-) [cytosol] + 0.000447 NADP(3-) [cytosol] + 0.013013 ammonium [cytosol] + 0.000323 nickel(2+) [cytosol] + 0.063814 1,2-dihexadecanoyl-sn-glycero-3-phosphoethanolamine zwitterion [periplasm] + 0.075214 Phosphatidylethanolamine (dihexadec-9enoyl, n-C16:1) [periplasm] + 0.185265 L-phenylalanine zwitterion [cytosol] + 0.000223 ferroheme b(2-) [cytosol] + 0.221055 L-proline [cytosol] + 0.000223 pyridoxal 5'-phosphate(2-) [cytosol] + 0.000223 riboflavin [cytosol] + 0.215792 L-serine [cytosol] + 0.000223 siroheme(8-) [cytosol] + 0.004338 sulfate [cytosol] + 9.8e-05 succinyl-CoA(5-) [cytosol] + 0.000223 (6S)-5,6,7,8-tetrahydrofolate(2-) [cytosol] + 0.000223 thiamine(1+) diphosphate(3-) [cytosol] + 0.253687 L-threonine zwitterion [cytosol] + 0.056843 L-tryptophan zwitterion [cytosol] + 0.137896 L-tyrosine [cytosol] + 5.5e-05 ditrans,polycis-undecaprenyl diphosphate(3-) [cytosol] + 0.144104 UTP(4-) [cytosol] + 0.423162 L-valine zwitterion [cytosol] + 0.000341 zinc(2+) [cytosol] -> 75.3772 ADP(3-) [cytosol] + 75.3772 hydron [cytosol] + 75.3732 hydrogenphosphate [cytosol] + 0.773903 diphosphate(3-) [cytosol] | several | - | - | -
__Ecoli_panGEMs__PSD160: Phosphatidylserine decarboxylase (n-C16:0) | hydron + Phosphatidylserine (dihexadecanoyl, n-C16:0) -> carbon dioxide + 1,2-dihexadecanoyl-sn-glycero-3-phosphoethanolamine zwitterion | cytosol | - | LKCBGMGM_04254 | -
__Ecoli_panGEMs__PSD161: Phosphatidylserine decarboxylase (n-C16:1) | hydron + Phosphatidylserine (dihexadec-9-enoyl, n-C16:1) -> carbon dioxide + Phosphatidylethanolamine (dihexadec-9enoyl, n-C16:1) | cytosol | - | LKCBGMGM_04254 | -
__Ecoli_panGEMs__CFAS160E: Cyclopropane fatty acid synthase (Phosphatidylethanolamine, n-C16:0) | 2 (S)-S-adenosyl-L-methionine + Phosphatidylethanolamine (dihexadec-9enoyl, n-C16:1) -> 2 S-adenosyl-L-homocysteine zwitterion + Cyclopropane phosphatidylethanolamine (dihexadec-9,10-cyclo-anoyl, n-C16:0 cyclo) + 2 hydron | cytosol | - | LKCBGMGM_02082 | -
__Ecoli_panGEMs__PSD180: Phosphatidylserine decarboxylase (n-C18:0) | hydron + Phosphatidylserine (dioctadecanoyl, n-C18:0) -> carbon dioxide + 1,2-distearoylphosphatidylethanolamine zwitterion | cytosol | - | LKCBGMGM_04254 | -
__Ecoli_panGEMs__FADRx2: FAD reductase | Flavin adenine dinucleotide oxidized + hydron + NADPH(4-) -> FADH2(2-) + NADP(3-) | cytosol | - | LKCBGMGM_01040 and LKCBGMGM_01041 | -
__Ecoli_panGEMs__FEENTERR1: Fe-enterobactin reduction (Fe(III)-unloading) | FADH2(2-) + 2 Fe-enterobactin -> 2 enterobactin + Flavin adenine dinucleotide oxidized + 2 iron(2+) + 2 hydron | cytosol | - | - | -
__Ecoli_panGEMs__S2FE2SS: SUF [2Fe-2S] Synthesis | ATP(4-) + FADH2(2-) + 2 iron(2+) + water + SufBCD scaffold complex + 2 SufSE with bound sulfur -> ADP(3-) + Flavin adenine dinucleotide oxidized + 7 hydron + hydrogenphosphate + SufBCD with bound [2Fe-2S] cluster + 2 SufSE sulfur acceptor complex | cytosol | - | LKCBGMGM_02063 and LKCBGMGM_02060 and LKCBGMGM_02062 and LKCBGMGM_02061 and LKCBGMGM_02064 | -
__Ecoli_panGEMs__S2FE2ST: SUF [2Fe-2S] Transfer | 4 hydron + SufBCD with bound [2Fe-2S] cluster -> di-mu-sulfido-diiron(2+) + SufBCD scaffold complex | cytosol | - | LKCBGMGM_02061 and LKCBGMGM_02062 and LKCBGMGM_02059 and LKCBGMGM_02060 | -
__Ecoli_panGEMs__BTS5: Biotin synthase | di-mu-sulfido-diiron(2+) + (S)-S-adenosyl-L-methionine + (4R,5S)-dethiobiotin(1-) -> [2Fe-1S] desulfurated iron-sulfur cluster + biotinate + 5'-deoxyadenosine + hydron + L-methionine | cytosol | - | LKCBGMGM_03211 | -
__Ecoli_panGEMs__S2FE2SR: SUF [2Fe-2S] regeneration | [2Fe-1S] desulfurated iron-sulfur cluster + ATP(4-) + water + SufBCD scaffold complex + SufSE with bound sulfur -> ADP(3-) + 5 hydron + hydrogenphosphate + SufBCD with bound [2Fe-2S] cluster + SufSE sulfur acceptor complex | cytosol | - | LKCBGMGM_02063 and LKCBGMGM_02064 and LKCBGMGM_02061 and LKCBGMGM_02062 and LKCBGMGM_02060 | -
__Ecoli_panGEMs__S2FE2SS2: SUF [2Fe-2S] Synthesis II | ATP(4-) + FADH2(2-) + 2 iron(2+) + water + SufBCD with bound [2Fe-2S] cluster + 2 SufSE with bound sulfur -> ADP(3-) + Flavin adenine dinucleotide oxidized + 7 hydron + hydrogenphosphate + SufBCD with two bound [2Fe-2S] clusters + 2 SufSE sulfur acceptor complex | cytosol | - | LKCBGMGM_02063 and LKCBGMGM_02060 and LKCBGMGM_02062 and LKCBGMGM_02061 and LKCBGMGM_02064 | -
__Ecoli_panGEMs__S4FE4SR: SUF [4Fe-4S] Reduction | FADH2(2-) + 2 hydron + SufBCD with two bound [2Fe-2S] clusters -> Flavin adenine dinucleotide oxidized + SufBCD with bound [4Fe-4S] cluster | cytosol | - | LKCBGMGM_02061 and LKCBGMGM_02062 and LKCBGMGM_02060 | -
__Ecoli_panGEMs__S4FE4ST: SUF [4Fe-4S] Transfer | 4 hydron + SufBCD with bound [4Fe-4S] cluster -> tetra-mu3-sulfido-tetrairon(2+) + SufBCD scaffold complex | cytosol | - | LKCBGMGM_02061 and LKCBGMGM_02062 and LKCBGMGM_02059 and LKCBGMGM_02060 | -
__Ecoli_panGEMs__LIPOS: Lipoate synthase | tetra-mu3-sulfido-tetrairon(2+) + 2 (S)-S-adenosyl-L-methionine + hydron + NAD(1-) + Octanoate (protein bound) -> di-mu-sulfido-diiron(2+) + 2 5'-deoxyadenosine + 2 iron(2+) + Lipoate (protein bound) + 2 L-methionine + NADH(2-) | cytosol | - | LKCBGMGM_03353 | -
__Ecoli_panGEMs__I2FE2SS: ISC [2Fe-2S] Synthesis | FADH2(2-) + 2 iron(2+) + 2 IscS with bound sulfur + IscU scaffold protein -> Flavin adenine dinucleotide oxidized + 6 hydron + 2 IscS sulfur acceptor protein + IscU with bound [2Fe-2S] cluster | cytosol | - | LKCBGMGM_01253 and LKCBGMGM_01254 | -
__Ecoli_panGEMs__ICYSDS: ISC Cysteine desulfuration | L-cysteine zwitterion + IscS sulfur acceptor protein -> L-alanine + IscS with bound sulfur | cytosol | - | LKCBGMGM_01253 | -
__Ecoli_panGEMs__MOADSUx: MoaD sulfuration (nadh, assumed) | IscS with bound sulfur + MoaD Protein with bound AMP + NADH(2-) -> adenosine 5'-monophosphate(2-) + IscS sulfur acceptor protein + MoaD Protein with thiocarboxylate + NAD(1-) | cytosol | - | LKCBGMGM_03202 and LKCBGMGM_01253 | -
__Ecoli_panGEMs__MPTS: Molybdopterin synthase | Cyclic pyranopterin monophosphate + copper(2+) + 2 MoaD Protein with thiocarboxylate -> 5 hydron + 2 MoaD Protein with carboxylate + Molybdopterin | cytosol | - | LKCBGMGM_03201 and LKCBGMGM_03202 | -
__Ecoli_panGEMs__MPTSS: Molybdopterin synthase sulfurylase | ATP(4-) + hydron + MoaD Protein with carboxylate -> MoaD Protein with bound AMP + diphosphate(3-) | cytosol | - | LKCBGMGM_03156 | -
__Ecoli_panGEMs__MPTAT: Molybdopterin adenylyltransferase | ATP(4-) + hydron + Molybdopterin -> Adenylated molybdopterin + diphosphate(3-) | cytosol | - | LKCBGMGM_04037 | -
__Ecoli_panGEMs__BMOCOS: Bis-molybdenum cofactor synthase | Molybdenum cofactor + Adenylated molybdopterin -> adenosine 5'-monophosphate(2-) + Bis-molybdenum cofactor + copper(2+) | cytosol | - | LKCBGMGM_03155 | -
__Ecoli_panGEMs__BMOGDS1: Bis-molybdopterin guanine dinucleotide synthase (single GDP) | Bis-molybdenum cofactor + GTP(4-) + hydron -> Bis-molybdopterin mono-guanine dinucleotide + diphosphate(3-) | cytosol | - | LKCBGMGM_04575 or (LKCBGMGM_04575 and LKCBGMGM_04576) | -
__Ecoli_panGEMs__BMOGDS2: Bis-molybdopterin guanine dinucleotide synthase | Bis-molybdopterin mono-guanine dinucleotide + GTP(4-) + hydron -> Bis-molybdopterin guanine dinucleotide + diphosphate(3-) | cytosol | - | (LKCBGMGM_04575 and LKCBGMGM_04576) or LKCBGMGM_04575 | -
__Ecoli_panGEMs__BWCOS: Tungsten bispterin cofactor synthase | Adenylated molybdopterin + Tungsten binding cofactor -> adenosine 5'-monophosphate(2-) + Tungsten bispterin cofactor + copper(2+) | cytosol | - | LKCBGMGM_03155 | -
__Ecoli_panGEMs__BWCOGDS1: Tungsten bispterin guanine dinucleotide synthase (single GDP) | Tungsten bispterin cofactor + GTP(4-) + hydron -> Tungsten bispterin cofactor mono-guanine dinucleotide + diphosphate(3-) | cytosol | - | (LKCBGMGM_04575 and LKCBGMGM_04576) or LKCBGMGM_04575 | -
__Ecoli_panGEMs__BWCOGDS2: Tungsten bispterin guanine dinucleotide synthase | Tungsten bispterin cofactor mono-guanine dinucleotide + GTP(4-) + hydron -> Tungsten bispterin cofactor guanine dinucleotide + diphosphate(3-) | cytosol | - | (LKCBGMGM_04575 and LKCBGMGM_04576) or LKCBGMGM_04575 | -
__Ecoli_panGEMs__WCOS: Tungsten pterin cofactor synthase | 2 hydron + Adenylated molybdopterin + tungstate -> adenosine 5'-monophosphate(2-) + copper(2+) + water + Tungsten binding cofactor | cytosol | - | LKCBGMGM_03155 | -
__Ecoli_panGEMs__MOCOS: Molybdenum cofactor synthase | 2 hydron + molybdate + Adenylated molybdopterin -> adenosine 5'-monophosphate(2-) + copper(2+) + water + Molybdenum cofactor | cytosol | - | LKCBGMGM_03155 | -
__Ecoli_panGEMs__MOGDS: Molybdopterin guanine dinucleotide synthase | GTP(4-) + hydron + Molybdenum cofactor -> Molybdopterin guanine dinucleotide + diphosphate(3-) | cytosol | - | (LKCBGMGM_04575 and LKCBGMGM_04576) or LKCBGMGM_04575 | -
__Ecoli_panGEMs__MOCDS: Molybdopterin cytidine dinucleotide synthase | CTP(4-) + hydron + Molybdenum cofactor -> Molybdopterin cytosine dinucleotide + diphosphate(3-) | cytosol | - | LKCBGMGM_00916 | -
__Ecoli_panGEMs__EAR140x: Enoyl-[acyl-carrier-protein] reductase (NADH) (n-C14:0) | hydron + NADH(2-) + Trans-Tetradec-2-enoyl-[acyl-carrier protein] -> Myristoyl-ACP (n-C14:0ACP) + NAD(1-) | cytosol | - | LKCBGMGM_02546 | -
__Ecoli_panGEMs__EDTXS4: Endotoxin Synthesis (myristoyl transferase) | KDO(2)-lipid IV(A) with palmitoleoyl + Myristoyl-ACP (n-C14:0ACP) -> Acyl carrier protein + Cold adapted KDO(2)-lipid (A) | cytosol | - | LKCBGMGM_01873 | -
__Ecoli_panGEMs__G3PAT140: Glycerol-3-phosphate acyltransferase (C14:0) | sn-glycerol 3-phosphate(2-) + Myristoyl-ACP (n-C14:0ACP) -> 1-tetradecanoyl-sn-glycerol 3-phosphate + Acyl carrier protein | cytosol | - | LKCBGMGM_02789 and LKCBGMGM_04372 | -
__Ecoli_panGEMs__AGPAT140: 1-tetradecanoyl-sn-glycerol 3-phosphate O-acyltransferase (n-C14:0) | 1-tetradecanoyl-sn-glycerol 3-phosphate + Myristoyl-ACP (n-C14:0ACP) -> Acyl carrier protein + 1,2-dimyrsitoylphosphatidate(2-) | cytosol | - | LKCBGMGM_00686 | -
__Ecoli_panGEMs__3OAS160: 3-oxoacyl-[acyl-carrier-protein] synthase (n-C16:0) | hydron + Malonyl-[acyl-carrier protein] + Myristoyl-ACP (n-C14:0ACP) -> 3-Oxohexadecanoyl-[acyl-carrier protein] + Acyl carrier protein + carbon dioxide | cytosol | - | LKCBGMGM_01442 or LKCBGMGM_02788 | -
__Ecoli_panGEMs__FA140ACPHi: Fatty-acyl-ACP hydrolase | water + Myristoyl-ACP (n-C14:0ACP) -> Acyl carrier protein + hydron + tetradecanoate | cytosol | - | LKCBGMGM_03611 | -
__Ecoli_panGEMs__EAR161y: Enoyl-[acyl-carrier-protein] reductase (NADPH) (n-C16:1) | hydron + NADPH(4-) + Trans-3-cis-9-palmitoleoyl-[acyl-carrier protein] -> Cis-hexadec-9-enoyl-[acyl-carrier protein] (n-C16:1) + NADP(3-) | cytosol | - | LKCBGMGM_02546 | -
__Ecoli_panGEMs__G3PAT161: Glycerol-3-phosphate acyltransferase (C16:1) | sn-glycerol 3-phosphate(2-) + Cis-hexadec-9-enoyl-[acyl-carrier protein] (n-C16:1) -> 1-hexadec-9-enoyl-sn-glycerol 3-phosphate + Acyl carrier protein | cytosol | - | LKCBGMGM_02789 and LKCBGMGM_04372 | -
__Ecoli_panGEMs__AGPAT161: 1-hexadec-7-enoyl-sn-glycerol 3-phosphate O-acyltransferase (n-C16:1) | 1-hexadec-9-enoyl-sn-glycerol 3-phosphate + Cis-hexadec-9-enoyl-[acyl-carrier protein] (n-C16:1) -> Acyl carrier protein + 1,2-dihexadec-9-enoyl-sn-glycerol 3-phosphate | cytosol | - | LKCBGMGM_00686 | -
__Ecoli_panGEMs__FA161ACPHi: Fatty-acyl-ACP hydrolase | water + Cis-hexadec-9-enoyl-[acyl-carrier protein] (n-C16:1) -> Acyl carrier protein + hydron + palmitoleate | cytosol | - | LKCBGMGM_03611 | -
__Ecoli_panGEMs__3OAS140: 3-oxoacyl-[acyl-carrier-protein] synthase (n-C14:0) | Dodecanoyl-ACP (n-C12:0ACP) + hydron + Malonyl-[acyl-carrier protein] -> 3-Oxotetradecanoyl-[acyl-carrier protein] + Acyl carrier protein + carbon dioxide | cytosol | - | LKCBGMGM_01442 or LKCBGMGM_02788 | -
__Ecoli_panGEMs__EAR100y: Enoyl-[acyl-carrier-protein] reductase (NADPH) (n-C10:0) | hydron + NADPH(4-) + Trans-Dec-2-enoyl-[acyl-carrier protein] -> Decanoyl-ACP (n-C10:0ACP) + NADP(3-) | cytosol | - | LKCBGMGM_02546 | -
__Ecoli_panGEMs__FA100ACPHi: Fatty-acyl-ACP hydrolase | Decanoyl-ACP (n-C10:0ACP) + water -> Acyl carrier protein + decanoate + hydron | cytosol | - | LKCBGMGM_03611 | -
__Ecoli_panGEMs__EAR121x: Enoyl-[acyl-carrier-protein] reductase (NADH) (n-C12:1) | hydron + NADH(2-) + Trans-3-cis-5-dodecenoyl-[acyl-carrier protein] -> Cis-dodec-5-enoyl-[acyl-carrier protein] (n-C12:1) + NAD(1-) | cytosol | - | LKCBGMGM_02546 | -
__Ecoli_panGEMs__SHCHD2: Sirohydrochlorin dehydrogenase (NAD) | precorrin-2(7-) + NAD(1-) -> hydron + NADH(2-) + Sirohydrochlorin | cytosol | - | LKCBGMGM_00360 | -
__Ecoli_panGEMs__PSD141: Phosphatidylserine decarboxylase (n-C14:1) | hydron + Phosphatidylserine (ditetradec-7-enoyl, n-C14:1) -> carbon dioxide + Phosphatidylethanolamine (ditetradec-7-enoyl, n-C14:1) | cytosol | - | LKCBGMGM_04254 | -
__Ecoli_panGEMs__EAR100x: Enoyl-[acyl-carrier-protein] reductase (NADH) (n-C10:0) | hydron + NADH(2-) + Trans-Dec-2-enoyl-[acyl-carrier protein] -> Decanoyl-ACP (n-C10:0ACP) + NAD(1-) | cytosol | - | LKCBGMGM_02546 | -
__Ecoli_panGEMs__AMPMS2: 4-amino-2-methyl-5-phosphomethylpyrimidine synthetase | 5-amino-1-(5-phospho-D-ribosyl)imidazole + water + NAD(1-) -> 4-amino-2-methyl-5-phosphonatooxymethylpyrimidine(2-) + 2 formate + 3 hydron + NADH(2-) | cytosol | - | LKCBGMGM_04425 | -
__Ecoli_panGEMs__EAR120x: Enoyl-[acyl-carrier-protein] reductase (NADH) (n-C12:0) | hydron + NADH(2-) + Trans-Dodec-2-enoyl-[acyl-carrier protein] -> Dodecanoyl-ACP (n-C12:0ACP) + NAD(1-) | cytosol | - | LKCBGMGM_02546 | -
__Ecoli_panGEMs__G3PAT120: Glycerol-3-phosphate acyltransferase (C12:0) | Dodecanoyl-ACP (n-C12:0ACP) + sn-glycerol 3-phosphate(2-) -> 1-lauroyl-sn-glycerol 3-phosphate(2-) + Acyl carrier protein | cytosol | - | LKCBGMGM_02789 and LKCBGMGM_04372 | -
__Ecoli_panGEMs__FA120ACPHi: Fatty-acyl-ACP hydrolase | Dodecanoyl-ACP (n-C12:0ACP) + water -> Acyl carrier protein + dodecanoate + hydron | cytosol | - | LKCBGMGM_03611 | -
__Ecoli_panGEMs__2AGPEAT120: 2-acyl-glycerophospho-ethanolamine acyltransferase (n-C12:0) | 2-Acyl-sn-glycero-3-phosphoethanolamine (n-C12:0) + ATP(4-) + dodecanoate -> adenosine 5'-monophosphate(2-) + Phosphatidylethanolamine (didodecanoyl, n-C12:0) + diphosphate(3-) | cytosol | - | LKCBGMGM_00967 | -
__Ecoli_panGEMs__2AGPGAT120: 2-acyl-glycerophospho-glycerol acyltransferase (n-C12:0) | 2-Acyl-sn-glycero-3-phosphoglycerol (n-C12:0) + ATP(4-) + dodecanoate -> adenosine 5'-monophosphate(2-) + Phosphatidylglycerol (didodecanoyl, n-C12:0) + diphosphate(3-) | cytosol | - | LKCBGMGM_00967 | -
__Ecoli_panGEMs__EAR160x: Enoyl-[acyl-carrier-protein] reductase (NADH) (n-C16:0) | hydron + NADH(2-) + Trans-Hexadec-2-enoyl-[acyl-carrier protein] -> NAD(1-) + Palmitoyl-ACP (n-C16:0ACP) | cytosol | - | LKCBGMGM_02546 | -
__Ecoli_panGEMs__FA160ACPHi: Fatty-acyl-ACP hydrolase | water + Palmitoyl-ACP (n-C16:0ACP) -> Acyl carrier protein + hydron + hexadecanoate | cytosol | - | LKCBGMGM_03611 | -
__Ecoli_panGEMs__EAR140y: Enoyl-[acyl-carrier-protein] reductase (NADPH) (n-C14:0) | hydron + NADPH(4-) + Trans-Tetradec-2-enoyl-[acyl-carrier protein] -> Myristoyl-ACP (n-C14:0ACP) + NADP(3-) | cytosol | - | LKCBGMGM_02546 | -
__Ecoli_panGEMs__ACPPAT140: Acyl-(acyl carrier protein):phosphate acyltransferase (C14:0) | hydron + Myristoyl-ACP (n-C14:0ACP) + hydrogenphosphate -> Acyl carrier protein + Tetradecanoyl-phosphate (n-C14:0) | cytosol | - | LKCBGMGM_02789 and LKCBGMGM_02793 | -
__Ecoli_panGEMs__APG3PAT140: Acyl-phosphate:glycerol-3-phosphate acyltransferase (C14:0) | sn-glycerol 3-phosphate(2-) + Tetradecanoyl-phosphate (n-C14:0) -> 1-tetradecanoyl-sn-glycerol 3-phosphate + hydron + hydrogenphosphate | cytosol | - | LKCBGMGM_00650 | -
__Ecoli_panGEMs__PSD120: Phosphatidylserine decarboxylase (n-C12:0) | hydron + Phosphatidylserine (didodecanoyl, n-C12:0) -> carbon dioxide + Phosphatidylethanolamine (didodecanoyl, n-C12:0) | cytosol | - | LKCBGMGM_04254 | -
__Ecoli_panGEMs__EAR40x: Enoyl-[acyl-carrier-protein] reductase (NADH) (n-C4:0) | But-2-enoyl-[acyl-carrier protein] + hydron + NADH(2-) -> Butyryl-ACP (n-C4:0ACP) + NAD(1-) | cytosol | - | LKCBGMGM_02546 | -
__Ecoli_panGEMs__GHBDHx: Gamma-hydroxybutyrate dehydrogenase (NADH) | hydron + NADH(2-) + 4-oxobutanoate <-> Gamma-hydroxybutyrate + NAD(1-) | cytosol | - | LKCBGMGM_04548 | -
GAPD:2: glyceraldehyde-3-phosphate dehydrogenase | glyceraldehyde 3-phosphate(2-) + NAD(1-) + hydrogenphosphate <-> 3-phosphonato-D-glyceroyl phosphate(4-) + hydron + NADH(2-) | cytosol | - | LKCBGMGM_02367 | -
__Ecoli_panGEMs__PSD181: Phosphatidylserine decarboxylase (n-C18:1) | hydron + Phosphatidylserine (dioctadec-11-enoyl, n-C18:1) -> carbon dioxide + Phosphatidylethanolamine (dioctadec-11-enoyl, n-C18:1) | cytosol | - | LKCBGMGM_04254 | -
__Ecoli_panGEMs__CFAS180E: Cyclopropane fatty acid synthase (Phosphatidylethanolamine, n-C18:0) | 2 (S)-S-adenosyl-L-methionine + Phosphatidylethanolamine (dioctadec-11-enoyl, n-C18:1) -> 2 S-adenosyl-L-homocysteine zwitterion + Cyclopropane phosphatidylethanolamine (dioctadec-11,12-cyclo-anoyl, n-C18:0 cyclo) + 2 hydron | cytosol | - | LKCBGMGM_02082 | -
__Ecoli_panGEMs__EAR60x: Enoyl-[acyl-carrier-protein] reductase (NADH) (n-C6:0) | hydron + NADH(2-) + Trans-Hex-2-enoyl-[acyl-carrier protein] -> Hexanoyl-ACP (n-C6:0ACP) + NAD(1-) | cytosol | - | LKCBGMGM_02546 | -
__Ecoli_panGEMs__EAR80x: Enoyl-[acyl-carrier-protein] reductase (NADH) (n-C8:0) | hydron + NADH(2-) + Trans-Oct-2-enoyl-[acyl-carrier protein] -> NAD(1-) + Octanoyl-ACP (n-C8:0ACP) | cytosol | - | LKCBGMGM_02546 | -
__Ecoli_panGEMs__LIPOCT: Lipoyl(octanoyl) transferase | hydron + Octanoyl-ACP (n-C8:0ACP) -> Acyl carrier protein + Octanoate (protein bound) | cytosol | - | LKCBGMGM_03351 | -
NADHPO: NADH peroxidase | hydrogen peroxide + hydron + NADH(2-) -> 2 water + NAD(1-) | cytosol | 1.11.1.1 | LKCBGMGM_03374 and LKCBGMGM_03375 | -
__Ecoli_panGEMs__POR5: Pyruvate synthase | coenzyme A(4-) + 2 Flavodoxin semi oxidized + pyruvate <-> acetyl-CoA(4-) + carbon dioxide + 2 Flavodoxin reduced + hydron | cytosol | - | (LKCBGMGM_02401 and LKCBGMGM_03300) or (LKCBGMGM_02401 and LKCBGMGM_00898) | -
__Ecoli_panGEMs__MECDPDH5: 2C-methyl-D-erythritol 2,4 cyclodiphosphate dehydratase | 2-C-methyl-D-erythritol 2,4-cyclic diphosphate(2-) + 2 Flavodoxin reduced + hydron -> 2 Flavodoxin semi oxidized + (2E)-4-hydroxy-3-methylbut-2-enyl diphosphate(3-) + water | cytosol | - | (LKCBGMGM_01268 and LKCBGMGM_00898) or (LKCBGMGM_01268 and LKCBGMGM_03300) | -
__Ecoli_panGEMs__FLDR2: Flavodoxin reductase (NADPH) | 2 Flavodoxin semi oxidized + NADPH(4-) -> 2 Flavodoxin reduced + hydron + NADP(3-) | cytosol | - | (LKCBGMGM_04501 and LKCBGMGM_00898) or (LKCBGMGM_04501 and LKCBGMGM_03300) | -
__Ecoli_panGEMs__RNTR1c2: Ribonucleoside-triphosphate reductase (ATP) (flavodoxin) | ATP(4-) + 2 Flavodoxin reduced + 2 hydron -> dATP(4-) + 2 Flavodoxin semi oxidized + water | cytosol | - | (LKCBGMGM_04501 and LKCBGMGM_03300 and LKCBGMGM_04177 and LKCBGMGM_04178) or (LKCBGMGM_04501 and LKCBGMGM_00898 and LKCBGMGM_04177 and LKCBGMGM_04178) or (LKCBGMGM_03300 and LKCBGMGM_04177) or (LKCBGMGM_00898 and LKCBGMGM_04177) | -
__Ecoli_panGEMs__RNTR2c2: Ribonucleoside-triphosphate reductase (GTP) (flavodoxin) | 2 Flavodoxin reduced + GTP(4-) + 2 hydron -> dGTP(4-) + 2 Flavodoxin semi oxidized + water | cytosol | - | (LKCBGMGM_04501 and LKCBGMGM_00898 and LKCBGMGM_04177 and LKCBGMGM_04178) or (LKCBGMGM_00898 and LKCBGMGM_04177) or (LKCBGMGM_04501 and LKCBGMGM_03300 and LKCBGMGM_04177 and LKCBGMGM_04178) or (LKCBGMGM_03300 and LKCBGMGM_04177) | -
__Ecoli_panGEMs__RNTR3c2: Ribonucleoside-triphosphate reductase (CTP) (flavodoxin) | CTP(4-) + 2 Flavodoxin reduced + 2 hydron -> dCTP(4-) + 2 Flavodoxin semi oxidized + water | cytosol | - | (LKCBGMGM_04501 and LKCBGMGM_03300 and LKCBGMGM_04177 and LKCBGMGM_04178) or (LKCBGMGM_04501 and LKCBGMGM_00898 and LKCBGMGM_04177 and LKCBGMGM_04178) or (LKCBGMGM_00898 and LKCBGMGM_04177) or (LKCBGMGM_03300 and LKCBGMGM_04177) | -
__Ecoli_panGEMs__RNTR4c2: Ribonucleoside-triphosphate reductase (UTP) (flavodoxin) | 2 Flavodoxin reduced + 2 hydron + UTP(4-) -> dUTP(4-) + 2 Flavodoxin semi oxidized + water | cytosol | - | (LKCBGMGM_04501 and LKCBGMGM_03300 and LKCBGMGM_04177 and LKCBGMGM_04178) or (LKCBGMGM_04501 and LKCBGMGM_00898 and LKCBGMGM_04177 and LKCBGMGM_04178) or (LKCBGMGM_03300 and LKCBGMGM_04177) or (LKCBGMGM_00898 and LKCBGMGM_04177) | -
__Ecoli_panGEMs__OGMEACPS: 3-Oxo-glutaryl-[ACP] methyl ester synthase | hydron + Malonyl-[acyl-carrier protein] + malonyl-CoA methyl ester(4-) -> carbon dioxide + coenzyme A(4-) + 3-Oxo-glutaryl-[acyl-carrier protein] methyl ester | cytosol | - | LKCBGMGM_02792 | -
__Ecoli_panGEMs__OGMEACPR: 3-Oxo-glutaryl-[ACP] methyl ester reductase | hydron + NADPH(4-) + 3-Oxo-glutaryl-[acyl-carrier protein] methyl ester -> 3-Hydroxyglutaryl-[acyl-carrier protein] methyl ester + NADP(3-) | cytosol | - | LKCBGMGM_02790 | -
__Ecoli_panGEMs__OGMEACPD: 3-Oxo-glutaryl-[ACP] methyl ester dehydratase | 3-Hydroxyglutaryl-[acyl-carrier protein] methyl ester -> Enoylglutaryl-[acyl-carrier protein] methyl ester + water | cytosol | - | LKCBGMGM_03871 | -
__Ecoli_panGEMs__EGMEACPR: Enoylglutaryl-[ACP] methyl ester reductase | Enoylglutaryl-[acyl-carrier protein] methyl ester + hydron + NADPH(4-) -> Glutaryl-[acyl-carrier protein] methyl ester + NADP(3-) | cytosol | - | LKCBGMGM_02546 | -
__Ecoli_panGEMs__OPMEACPS: 3-Oxo-pimeloyl-[ACP] methyl ester synthase | Glutaryl-[acyl-carrier protein] methyl ester + hydron + Malonyl-[acyl-carrier protein] -> Acyl carrier protein + carbon dioxide + 3-Oxo-pimeloyl-[acyl-carrier protein] methyl ester | cytosol | - | LKCBGMGM_01442 | -
__Ecoli_panGEMs__OPMEACPR: 3-Oxo-pimeloyl-[ACP] methyl ester reductase | hydron + NADPH(4-) + 3-Oxo-pimeloyl-[acyl-carrier protein] methyl ester -> 3-Hydroxypimeloyl-[acyl-carrier protein] methyl ester + NADP(3-) | cytosol | - | LKCBGMGM_02790 | -
__Ecoli_panGEMs__OPMEACPD: 3-Oxo-pimeloyl-[ACP] methyl ester dehydratase | 3-Hydroxypimeloyl-[acyl-carrier protein] methyl ester -> Enoylpimeloyl-[acyl-carrier protein] methyl ester + water | cytosol | - | LKCBGMGM_03871 | -
__Ecoli_panGEMs__EPMEACPR: Enoylpimeloyl-[ACP] methyl ester reductase | Enoylpimeloyl-[acyl-carrier protein] methyl ester + hydron + NADPH(4-) -> NADP(3-) + Pimeloyl-[acyl-carrier protein] methyl ester | cytosol | - | LKCBGMGM_02546 | -
__Ecoli_panGEMs__PMEACPE: Pimeloyl-[ACP] methyl ester esterase | water + Pimeloyl-[acyl-carrier protein] methyl ester -> methanol + Pimeloyl-[acyl-carrier protein] | cytosol | - | LKCBGMGM_00315 | -
__Ecoli_panGEMs__AOXSr2: 8-amino-7-oxononanoate synthase | L-alanine + Pimeloyl-[acyl-carrier protein] -> (8S)-8-amino-7-oxononanoic acid zwitterion + Acyl carrier protein + carbon dioxide | cytosol | - | LKCBGMGM_03210 | -
__Ecoli_panGEMs__PAI2T: 3-hydroxy-2,4-pentadione 5-phosphate thiolase | coenzyme A(4-) + 3-hydroxy-5-phosphonooxypentane-2,4-dione -> acetyl-CoA(4-) + glycerone phosphate(2-) | cytosol | - | LKCBGMGM_02254 | -
__Ecoli_panGEMs__TDPADGAT: DTDP-4-amino-4,6-dideoxy-D-glucose acetyltransferase | acetyl-CoA(4-) + DTDP-4-amino-4,6-dideoxy-D-galactose -> coenzyme A(4-) + DTDP-4-acetamido-4,6-dideoxy-D-galactose + hydron | cytosol | - | LKCBGMGM_04644 | -
__Ecoli_panGEMs__AADDGT: DTDP-N-4-acetamido-4,6-dideoxy-D-galactose transferase | DTDP-4-acetamido-4,6-dideoxy-D-galactose + beta-D-ManNAcA-(1->4)-alpha-D-GlcNAc-1-diphospho-ditrans,polycis-undecaprenol(3-) -> dTDP(3-) + hydron + alpha-D-FucNAc4-(1->4)-beta-D-ManNAcA-(1->4)-D-GlcNAc-undecaprenyl diphosphate(3-) | cytosol | - | LKCBGMGM_04641 | -
__Ecoli_panGEMs__ACPPAT141: Acyl-(acyl carrier protein):phosphate acyltransferase (C14:1) | hydron + hydrogenphosphate + Cis-tetradec-7-enoyl-[acyl-carrier protein] (n-C14:1) -> Acyl carrier protein + Tetradecanoyl-phosphate (n-C14:1) | cytosol | - | LKCBGMGM_02789 and LKCBGMGM_02793 | -
__Ecoli_panGEMs__APG3PAT141: Acyl-phosphate:glycerol-3-phosphate acyltransferase (C14:1) | sn-glycerol 3-phosphate(2-) + Tetradecanoyl-phosphate (n-C14:1) -> 1-tetradec-7-enoyl-sn-glycerol 3-phosphate + hydron + hydrogenphosphate | cytosol | - | LKCBGMGM_00650 | -
__Ecoli_panGEMs__ACPPAT161: Acyl-(acyl carrier protein):phosphate acyltransferase (C16:1) | hydron + Cis-hexadec-9-enoyl-[acyl-carrier protein] (n-C16:1) + hydrogenphosphate -> Acyl carrier protein + Hexadecanoyl-phosphate (n-C16:1) | cytosol | - | LKCBGMGM_02789 and LKCBGMGM_02793 | -
__Ecoli_panGEMs__APG3PAT161: Acyl-phosphate:glycerol-3-phosphate acyltransferase (C16:1) | sn-glycerol 3-phosphate(2-) + Hexadecanoyl-phosphate (n-C16:1) -> 1-hexadec-9-enoyl-sn-glycerol 3-phosphate + hydron + hydrogenphosphate | cytosol | - | LKCBGMGM_00650 | -
__Ecoli_panGEMs__I4FE4SR: ISC [4Fe-4S] Reduction | FADH2(2-) + 2 hydron + IscU with two bound [2Fe-2S] clusters -> Flavin adenine dinucleotide oxidized + IscU with bound [4Fe-4S] cluster | cytosol | - | LKCBGMGM_01254 | -
__Ecoli_panGEMs__I4FE4ST: ISC [4Fe-4S] Transfer | 4 hydron + IscU with bound [4Fe-4S] cluster -> tetra-mu3-sulfido-tetrairon(2+) + IscU scaffold protein | cytosol | - | LKCBGMGM_01254 and LKCBGMGM_01255 | -
__Ecoli_panGEMs__FESD1s: Iron-sulfur cluster damage (peroxide, spontaneous) | 2 tetra-mu3-sulfido-tetrairon(2+) + hydrogen peroxide + 2 hydron -> 2 [3Fe-4S] damaged iron-sulfur cluster + 2 iron(3+) + 2 water | cytosol | - | none (spontaneous) | -
__Ecoli_panGEMs__FESR: Iron-sulfur cluster repair | [3Fe-4S] damaged iron-sulfur cluster + iron(2+) -> tetra-mu3-sulfido-tetrairon(2+) | cytosol | - | LKCBGMGM_04203 | -
__Ecoli_panGEMs__FESD2s: Iron-sulfur cluster damage (nitrous oxide, spontaneous) | 2 tetra-mu3-sulfido-tetrairon(2+) + 2 hydron + 2 nitric oxide -> 2 [3Fe-4S] damaged iron-sulfur cluster + 2 iron(3+) + water + dinitrogen oxide | cytosol | - | none (spontaneous) | -
__Ecoli_panGEMs__I2FE2SR: ISC [2Fe-2S] regeneration | [2Fe-1S] desulfurated iron-sulfur cluster + IscS with bound sulfur + IscU scaffold protein -> 4 hydron + IscS sulfur acceptor protein + IscU with bound [2Fe-2S] cluster | cytosol | - | LKCBGMGM_01254 and LKCBGMGM_01253 | -
__Ecoli_panGEMs__I2FE2ST: ISC [2Fe-2S] Transfer | 4 hydron + IscU with bound [2Fe-2S] cluster -> di-mu-sulfido-diiron(2+) + IscU scaffold protein | cytosol | - | LKCBGMGM_01254 and LKCBGMGM_01255 | -
__Ecoli_panGEMs__I2FE2SS2: ISC [2Fe-2S] Synthesis II | FADH2(2-) + 2 iron(2+) + 2 IscS with bound sulfur + IscU with bound [2Fe-2S] cluster -> Flavin adenine dinucleotide oxidized + 6 hydron + 2 IscS sulfur acceptor protein + IscU with two bound [2Fe-2S] clusters | cytosol | - | LKCBGMGM_01253 and LKCBGMGM_01254 | -
THFAT:2: Aminomethyltransferase | (6S)-5-formyltetrahydrofolate(2-) + hydron -> water + (6R)-5,10-methenyltetrahydrofolate | cytosol | - | LKCBGMGM_00882 | -
__Ecoli_panGEMs__ACPPAT120: Acyl-(acyl carrier protein):phosphate acyltransferase (C12:0) | Dodecanoyl-ACP (n-C12:0ACP) + hydron + hydrogenphosphate -> Acyl carrier protein + Dodecanoly-phosphate (n-C12:0) | cytosol | - | LKCBGMGM_02789 and LKCBGMGM_02793 | -
__Ecoli_panGEMs__APG3PAT120: Acyl-phosphate:glycerol-3-phosphate acyltransferase (C12:0) | Dodecanoly-phosphate (n-C12:0) + sn-glycerol 3-phosphate(2-) -> 1-lauroyl-sn-glycerol 3-phosphate(2-) + hydron + hydrogenphosphate | cytosol | - | LKCBGMGM_00650 | -
__Ecoli_panGEMs__ACPPAT160: Acyl-(acyl carrier protein):phosphate acyltransferase (C16:0) | hydron + Palmitoyl-ACP (n-C16:0ACP) + hydrogenphosphate -> Acyl carrier protein + Hexadecanoyl-phosphate (n-C16:0) | cytosol | - | LKCBGMGM_02789 and LKCBGMGM_02793 | -
__Ecoli_panGEMs__APH160: Acylphosphatase (C16:0) | water + Hexadecanoyl-phosphate (n-C16:0) -> 2 hydron + hexadecanoate + hydrogenphosphate | cytosol | - | LKCBGMGM_02972 | -
__Ecoli_panGEMs__DHPTDNR: Dihydropteridine reductase | 6,7-Dihydropteridine + 3 hydron + NADPH(4-) -> NADP(3-) + 5,6,7,8-tetrahydropteridine | cytosol | - | LKCBGMGM_03405 | -
__Ecoli_panGEMs__DHPTDNRN: Dihydropteridine reductase (NADH) | 6,7-Dihydropteridine + 3 hydron + NADH(2-) -> NAD(1-) + 5,6,7,8-tetrahydropteridine | cytosol | - | LKCBGMGM_03405 | -
__Ecoli_panGEMs__THZPSN3: Thiazole phosphate synthesis | ATP(4-) + dehydroglycinate + 1-deoxy-D-xylulose 5-phosphate(2-) + hydron + IscS with bound sulfur + NADPH(4-) -> 4-methyl-5-(2-phosphonatooxyethyl)thiazole(2-) + adenosine 5'-monophosphate(2-) + carbon dioxide + 2 water + IscS sulfur acceptor protein + NADP(3-) + diphosphate(3-) | cytosol | - | LKCBGMGM_03592 and LKCBGMGM_04430 and LKCBGMGM_01253 and LKCBGMGM_04427 and LKCBGMGM_04428 | -
__Ecoli_panGEMs__OCTNLL: Octanoate non-lipoylated apo domain ligase | ATP(4-) + hydron + octanoate -> adenosine 5'-monophosphate(2-) + Octanoate (protein bound) + diphosphate(3-) | cytosol | - | LKCBGMGM_04061 | -
__Ecoli_panGEMs__R10463: ATP:L-threonyl,HCO3- adenylyltransferase | ATP(4-) + hydron + Ecoli_panGEMs__h2co3 + L-threonine zwitterion -> Ecoli_panGEMs__C20641 + water + diphosphate(3-) | cytosol | - | LKCBGMGM_00433 | -
__Ecoli_panGEMs__R10648: L-threonylcarbamoyladenylate:adenine37 in tRNA N6-L-threonylcarbamoyltransferase | Ecoli_panGEMs__C17324 + Ecoli_panGEMs__C20641 -> Ecoli_panGEMs__C20751 + adenosine 5'-monophosphate(2-) | cytosol | - | LKCBGMGM_00645 | -
__Ecoli_panGEMs__2AGPGAT160: 2-acyl-glycerophospho-glycerol acyltransferase (n-C16:0) | 2-Acyl-sn-glycero-3-phosphoglycerol (n-C16:0) + ATP(4-) + hexadecanoate -> adenosine 5'-monophosphate(2-) + Phosphatidylglycerol (dihexadecanoyl, n-C16:0) + diphosphate(3-) | cytosol | - | LKCBGMGM_00967 | -
__Ecoli_panGEMs__LPLIPAL2ATG160: Lysophospholipase L2 (acyltransferase, 2-acyl-glycerophosphoglycerol, n-C16:0) | 2-Acyl-sn-glycero-3-phosphoglycerol (n-C16:0) + Phosphatidylglycerol (dihexadecanoyl, n-C16:0) -> Acyl phosphatidylglycerol (n-C16:0) + sn-glycero-3-phosphoglycerol(1-) | cytosol | - | LKCBGMGM_04605 | -
__Ecoli_panGEMs__LPLIPAL2ATE160: Lysophospholipase L2 (acyltransferase, 2-acyl-glycerophosphoethanolamine, n-C16:0) | 2-hexadecanoyl-sn-glycero-3-phosphoethanolamine zwitterion + Phosphatidylglycerol (dihexadecanoyl, n-C16:0) -> Acyl phosphatidylglycerol (n-C16:0) + glycerophosphatidylethanolamine | cytosol | - | LKCBGMGM_04605 | -
__Ecoli_panGEMs__APG3PAT160: Acyl-phosphate:glycerol-3-phosphate acyltransferase (C16:0) | sn-glycerol 3-phosphate(2-) + Hexadecanoyl-phosphate (n-C16:0) -> 1-palmitoyl-sn-glycerol 3-phosphate(2-) + hydron + hydrogenphosphate | cytosol | - | LKCBGMGM_00650 | -
__Ecoli_panGEMs__APH120: Acylphosphatase (C12:0) | Dodecanoly-phosphate (n-C12:0) + water -> dodecanoate + 2 hydron + hydrogenphosphate | cytosol | - | LKCBGMGM_02972 | -
__Ecoli_panGEMs__APH161: Acylphosphatase (C16:1) | water + Hexadecanoyl-phosphate (n-C16:1) -> 2 hydron + palmitoleate + hydrogenphosphate | cytosol | - | LKCBGMGM_02972 | -
__Ecoli_panGEMs__2AGPEAT161: 2-acyl-glycerophospho-ethanolamine acyltransferase (n-C16:1) | 2-Acyl-sn-glycero-3-phosphoethanolamine (n-C16:1) + ATP(4-) + palmitoleate -> adenosine 5'-monophosphate(2-) + Phosphatidylethanolamine (dihexadec-9enoyl, n-C16:1) + diphosphate(3-) | cytosol | - | LKCBGMGM_00967 | -
__Ecoli_panGEMs__2AGPGAT161: 2-acyl-glycerophospho-glycerol acyltransferase (n-C16:1) | 2-Acyl-sn-glycero-3-phosphoglycerol (n-C16:1) + ATP(4-) + palmitoleate -> adenosine 5'-monophosphate(2-) + Phosphatidylglycerol (dihexadec-9-enoyl, n-C16:1) + diphosphate(3-) | cytosol | - | LKCBGMGM_00967 | -
__Ecoli_panGEMs__LPLIPAL2ATG161: Lysophospholipase L2 (acyltransferase, 2-acyl-glycerophosphoglycerol, n-C16:1) | 2-Acyl-sn-glycero-3-phosphoglycerol (n-C16:1) + Phosphatidylglycerol (dihexadec-9-enoyl, n-C16:1) -> Acyl phosphatidylglycerol (n-C16:1) + sn-glycero-3-phosphoglycerol(1-) | cytosol | - | LKCBGMGM_04605 | -
__Ecoli_panGEMs__CFAS160G: Cyclopropane fatty acid synthase (Phosphatidylglycerol, n-C16:0) | 2 (S)-S-adenosyl-L-methionine + Phosphatidylglycerol (dihexadec-9-enoyl, n-C16:1) -> 2 S-adenosyl-L-homocysteine zwitterion + Cyclopropane phosphatidylglycerol (dihexadec-9,10-cyclo-anoyl, n-C16:0 cyclo) + 2 hydron | cytosol | - | LKCBGMGM_02082 | -
__Ecoli_panGEMs__LPLIPAL2ATE161: Lysophospholipase L2 (acyltransferase, 2-acyl-glycerophosphoethanolamine, n-C16:1) | 2-Acyl-sn-glycero-3-phosphoethanolamine (n-C16:1) + Phosphatidylglycerol (dihexadec-9-enoyl, n-C16:1) -> Acyl phosphatidylglycerol (n-C16:1) + glycerophosphatidylethanolamine | cytosol | - | LKCBGMGM_04605 | -
__Ecoli_panGEMs__APH141: Acylphosphatase (C14:1) | water + Tetradecanoyl-phosphate (n-C14:1) -> 2 hydron + hydrogenphosphate + myristoleate | cytosol | - | LKCBGMGM_02972 | -
__Ecoli_panGEMs__2AGPEAT141: 2-acyl-glycerophospho-ethanolamine acyltransferase (n-C14:1) | 2-Acyl-sn-glycero-3-phosphoethanolamine (n-C14:1) + ATP(4-) + myristoleate -> adenosine 5'-monophosphate(2-) + Phosphatidylethanolamine (ditetradec-7-enoyl, n-C14:1) + diphosphate(3-) | cytosol | - | LKCBGMGM_00967 | -
__Ecoli_panGEMs__2AGPGAT141: 2-acyl-glycerophospho-glycerol acyltransferase (n-C14:1) | 2-Acyl-sn-glycero-3-phosphoglycerol (n-C14:1) + ATP(4-) + myristoleate -> adenosine 5'-monophosphate(2-) + Phosphatidylglycerol (ditetradec-7-enoyl, n-C14:1) + diphosphate(3-) | cytosol | - | LKCBGMGM_00967 | -
__Ecoli_panGEMs__LPLIPAL2ATG141: Lysophospholipase L2 (acyltransferase, 2-acyl-glycerophosphoglycerol, n-C14:1) | 2-Acyl-sn-glycero-3-phosphoglycerol (n-C14:1) + Phosphatidylglycerol (ditetradec-7-enoyl, n-C14:1) -> Acyl phosphatidylglycerol (n-C14:1) + sn-glycero-3-phosphoglycerol(1-) | cytosol | - | LKCBGMGM_04605 | -
__Ecoli_panGEMs__LPLIPAL2ATE141: Lysophospholipase L2 (acyltransferase, 2-acyl-glycerophosphoethanolamine, n-C14:1) | 2-Acyl-sn-glycero-3-phosphoethanolamine (n-C14:1) + Phosphatidylglycerol (ditetradec-7-enoyl, n-C14:1) -> Acyl phosphatidylglycerol (n-C14:1) + glycerophosphatidylethanolamine | cytosol | - | LKCBGMGM_04605 | -
__Ecoli_panGEMs__R00693: acetyl-CoA:L-phenylalanine N-acetyltransferase | acetyl-CoA(4-) + L-phenylalanine zwitterion -> Ecoli_panGEMs__C03519 + coenzyme A(4-) | cytosol | - | LKCBGMGM_00285 | -
__Ecoli_panGEMs__O16AT: Rhamanosyl-N-acetylglucosamyl-undecaprenyl diphosphate O-acetyltransferase (LPS O16 antigen biosynthesis) | acetyl-CoA(4-) + Rhamanosyl-N-acetylglucosamyl-undecaprenyl diphosphate -> O-acetyl-rhamanosyl-N-acetylglucosamyl-undecaprenyl diphosphate + coenzyme A(4-) | cytosol | - | GAP | -